Pathway: Sulfur cycle - Protaetiibacter intestinalis
KEGG pathway lyd01320
Organism: Protaetiibacter intestinalis (Prokaryotes > Bacteria > Actinomycetota > Protaetiibacter)
Projected from a reference pathway through KEGG orthologs, so not all of it need apply to this organism.
Class: Pathway map

Reactions
- Sulfite => Hydrogen sulfide. Hydrogen sulfide + 3 NADP+ + 3 H2O <=> Sulfite + 3 NADPH + 3 H+ (R00858, EC 1.8.1.2). Catalysed by sulfite reductase (NADPH) flavoprotein alpha-component: D7I47_00760.
